One subsystem of Path2Models BMID000000141221, a genome-scale metabolic model of Pectobacterium carotovorum subsp. carotovorum (strain PC1): 1 reaction and 1 gene.
The model assigns no subsystems; reactions are grouped by the KEGG pathway of their KEGG reaction, so a group may be only a fragment of its pathway. Arrows are two-way because the pipeline did not curate directions.

1. dTDPglucose 4,6-hydro-lyase, EC 4.2.1.46
   H2O + dTDP-4-dehydro-6-deoxy-alpha-D-glucose <=> dTDP-alpha-D-glucose  (intracellular)
   Genes: PC1_4006
   KEGG R06513

Subsystem: Biosynthesis of vancomycin group antibiotics